Phenylalanine, tyrosine and tryptophan biosynthesis in Latilactobacillus sakei
Subsystem of Lactobacillus sakei strain RI-404 (Tjmoutinho/Lactobacillus), a genome-scale metabolic model of Latilactobacillus sakei. It holds 4 reactions and 5 genes.
The model file names no subsystems; reactions are grouped by the subsystem or pathway that their identifiers have in BiGG, VMH, KEGG or MetaCyc, so a group may be only a fragment of its pathway.

1. ATP:shikimate 3-phosphotransferase, EC 2.7.1.71
   ATP + Shikimate <=> ADP + H+ + 3-phosphoshikimate  (cytosol)
   Genes: 1599__SBML_DOT(SBML_DOT__peg_._1246

2. Shikimate:NADP+ 3-oxidoreductase, EC 1.1.1.25, 1.1.1.282
   NADP + Shikimate <=> NADPH + H+ + 3-Dehydroshikimate  (cytosol)
   Genes: 1599__SBML_DOT(SBML_DOT__peg_._1243

3. Phosphoenolpyruvate:D-erythrose-4-phosphate C-(1-carboxyvinyl)transferase (phosphate hydrolysing, 2-carboxy-2-oxoethyl-forming), EC 2.5.1.54, 4.1.2.15
   H2O + Phosphoenolpyruvate + D-Erythrose4-phosphate => Phosphate + DAHP  (cytosol)
   Genes: 1599__SBML_DOT(SBML_DOT__peg_._1244

4. 2-Dehydro-3-deoxy-D-arabino-heptonate 7-phosphate phosphate-lyase (cyclyzing), EC 4.2.3.4
   DAHP => Phosphate + 5-Dehydroquinate  (cytosol)
   Genes: 1599__SBML_DOT(SBML_DOT__peg_._1245

Genes: 1599__SBML_DOT, SBML_DOT__peg_._1246, SBML_DOT__peg_._1245, SBML_DOT__peg_._1243, SBML_DOT__peg_._1244